One subsystem of L_lactis_fbc (behzadk/ParaGEM), a genome-scale metabolic model of an organism or community that the file does not name: 3 reactions and 5 genes.
The model file names no subsystems; reactions are grouped by the subsystem or pathway that their identifiers have in BiGG, VMH, KEGG or MetaCyc, so a group may be only a fragment of its pathway.

reaction | equation | compartment | EC | gene rule | PMID
Beta-glucoside kinase | ATP + H2O + Cellobiose -> ADP + D-Glucose 6-phosphate + D-Glucose + H+ | cytosol | - | AAK05586_1 | -
Alpha glucosidase | H2O + Maltose -> 2 D-Glucose | cytosol | 3.2.1.20 | AAK04794_1 or AAK05776_1 or AAK05779_1 | -
Maltose phosphorylase | Maltose + Phosphate -> D-Glucose + Beta D Glucose 1 phosphate | cytosol | 2.4.1.8 | AAK05775_1 | -

Subsystem: Starch and sucrose metabolism